One subsystem of metabat1.59 (gzampieri/syntrophy), a genome-scale metabolic model of an organism or community that the file does not name: 3 reactions and 2 genes.
The model file names no subsystems; reactions are grouped by the subsystem or pathway that their identifiers have in BiGG, VMH, KEGG or MetaCyc, so a group may be only a fragment of its pathway.

1. L-Phenylalanine:2-oxoglutarate aminotransferase, EC 2.6.1.1
   2-Oxoglutarate + L-Phenylalanine ⇌ L-Glutamate + Phenylpyruvate  (cytosol)
   Genes: metabat1_59__contig889_293

2. Succinyl-CoA:acetyl-CoA C-acyltransferase, EC 2.3.1.16
   CoA + 3-Oxoadipyl-CoA → Acetyl-CoA + Succinyl-CoA  (cytosol)
   Genes: metabat1_59__contig889_1359

3. Phenylethylalcohol:NAD+ oxidoreductase, EC 1.1.1.1
   NAD + 2-phenylethanol ⇌ H+ + NADH + alpha-Tolualdehyde  (cytosol)

Subsystem: Phenylalanine metabolism